One subsystem of Path2Models BMID000000140947, a genome-scale metabolic model of Francisella tularensis subsp. mediasiatica (strain FSC147): 2 reactions and 1 gene.
The model assigns no subsystems; reactions are grouped by the KEGG pathway of their KEGG reaction, so a group may be only a fragment of its pathway. Arrows are two-way because the pipeline did not curate directions.

reaction | equation | compartment | EC | gene rule | PMID
Plasmenylethanolamine ethanolamine phosphohydrolase | H(+) + phosphoethanolamine + 1-O-(alk-1-enyl)-2-O-acylglycerol ⇌ 1-(alk-1-enyl)-2-acyl-sn-glycero-3-phosphoethanolamine + H2O | intracellular | 3.1.4.3 | FTM_1599 | -
R07384 | H(+) + 1-(alk-1-enyl)-2-acyl-sn-glycero-3-phosphoethanolamine + CMP ⇌ 1-O-(alk-1-enyl)-2-O-acylglycerol + CDP-ethanolamine(1-) | intracellular | 2.7.8.1 | FTM_1599 | -

Subsystem: Ether lipid metabolism